AGORA2 Enterococcus faecium E4389: Tyrosine metabolism
Organism: Enterococcus faecium E4389
5 reactions and 9 genes.

- L-dopa + H+ => CO2 + Dopamine in the cytosol. 3-Hydroxy-L-Tyrosine Carboxy-Lyase (EC 4.1.1.28), encoded by 1138934.3.2357.peg or 1138934.3.2423.peg.
- NAD+ + Prephenate => 3-(4-hydroxyphenyl)pyruvate + CO2 + NADH in the cytosol. prephenate dehydrogenase (EC 1.3.1.12), encoded by 1138934.3.630_15.peg.
- 2-Oxoglutarate + L-tyrosine <=> 3-(4-hydroxyphenyl)pyruvate + L-glutamate in the cytosol. Tyrosine Transaminase (EC 2.6.1.1, 2.6.1.5, 2.6.1.57, 2.6.1.9), encoded by 1138934.3.1895_21.peg or 1138934.3.2033_21.peg or 1138934.3.2809_21.peg or 1138934.3.834_18.peg or 1138934.3.907_21.peg.
- NADP+ + Prephenate => 3-(4-hydroxyphenyl)pyruvate + CO2 + NADPH in the cytosol. PrephenateNADP+ oxidoreductase(decarboxylating) (EC 1.3.1.13), encoded by OM9_RS06455.
- H+ + L-tyrosine => CO2 + Tyramine in the cytosol. L-Tyrosine Carboxy-Lyase (EC 4.1.1.25, 4.1.1.28), encoded by 1138934.3.2357.peg or 1138934.3.2423.peg.

Genes: 1138934.3.2357.peg, 1138934.3.2423.peg, 1138934.3.630_15.peg, OM9_RS06455, 1138934.3.1895_21.peg, 1138934.3.2033_21.peg, 1138934.3.2809_21.peg, 1138934.3.834_18.peg, 1138934.3.907_21.peg